Generated by homology with MetaCyc database (JunGeng/Microbiota-D3): photosynthetic 3-hydroxybutanoate biosynthesis (engineered)
Organism: Coprobacillus cateniformis
4 reactions and 4 genes.

1. 2,3-bisphosphoglycerate-independent phosphoglycerate mutase;2,3-bisphosphoglycerate-dependent phosphoglycerate mutase;cofactor-independent phosphoglycerate mutase, EC 5.4.2.12
   2-phospho-D-glycerate <-> 3-phospho-D-glycerate  (system)
   Genes: gpmI

2. enolase;phosphoglycerate enolase;phosphopyruvate hydratase, EC 4.2.1.11
   2-phospho-D-glycerate <-> phosphoenolpyruvate + H2O  (system)
   Genes: eno or eno

3. pyruvate kinase, EC 2.7.1.40
   ADP + phosphoenolpyruvate + H+ -> ATP + pyruvate  (system)
   Genes: pyk

4. pyruvate dehydrogenase
   coenzyme A + NAD+ + pyruvate -> acetyl-CoA + CO2 + NADH  (system)
   Genes: HMPREF0273_RS0103800

Genes: gpmI, eno, HMPREF0273_RS0103800, pyk